L-aspartate degradation II in an organism or community that the file does not name
Subsystem of Mada85 (Talon-Jost/SynCom), a genome-scale metabolic model of an organism or community that the file does not name. It holds 8 reactions and 2 genes.

1. (S)-malate:NAD+ oxidoreductase (rxn00248_c0), EC 1.1.1.37
   NAD + L-Malate <=> H+ + NADH + Oxaloacetate  (cytosol)
   Genes: gnl_DSMZ_unitig_0_quiver_consensus_2477618_2478604

2. L-Aspartate:2-oxoglutarate aminotransferase (rxn00260_c0), EC 2.6.1.1
   2-Oxoglutarate + L-Aspartate <=> L-Glutamate + Oxaloacetate  (cytosol)
   Genes: gnl_DSMZ_unitig_0_quiver_consensus_539449_538238

3. L-Phenylalanine:2-oxoglutarate aminotransferase (rxn00493_c0), EC 2.6.1.1, 2.6.1.57, 2.6.1.27
   2-Oxoglutarate + L-Phenylalanine <=> L-Glutamate + Phenylpyruvate  (cytosol)
   Genes: gnl_DSMZ_unitig_0_quiver_consensus_539449_538238

4. L-Tyrosine:2-oxoglutarate aminotransferase (rxn00527_c0), EC 2.6.1.1
   2-Oxoglutarate + L-Tyrosine <=> L-Glutamate + p-hydroxyphenylpyruvate  (cytosol)
   Genes: gnl_DSMZ_unitig_0_quiver_consensus_539449_538238

5. L-Cysteine:2-oxoglutarate aminotransferase (rxn00647_c0), EC 2.6.1.1
   2-Oxoglutarate + L-Cysteine <=> L-Glutamate + Mercaptopyruvate  (cytosol)
   Genes: gnl_DSMZ_unitig_0_quiver_consensus_539449_538238

6. L-Cysteate:2-oxoglutarate aminotransferase (rxn01757_c0), EC 2.6.1.1
   2-Oxoglutarate + L-Cysteate <=> L-Glutamate + 3-Sulfopyruvate  (cytosol)
   Genes: gnl_DSMZ_unitig_0_quiver_consensus_539449_538238

7. 3-Sulfino-L-alanine:2-oxoglutarate aminotransferase (rxn01906_c0), EC 2.6.1.1
   2-Oxoglutarate + 3-Sulfinoalanine <=> L-Glutamate + 3-Sulfinopyruvate  (cytosol)
   Genes: gnl_DSMZ_unitig_0_quiver_consensus_539449_538238

8. L-erythro-4-Hydroxyglutamate:2-oxoglutarate aminotransferase (rxn15507_c0), EC 2.6.1.1
   2-Oxoglutarate + (2S,4R)-2-amino-4-hydroxypentanedioate <=> L-Glutamate + (2R)-2-hydroxy-4-oxopentanedioate  (cytosol)
   Genes: gnl_DSMZ_unitig_0_quiver_consensus_539449_538238

Genes: gnl_DSMZ_unitig_0_quiver_consensus_2477618_2478604, gnl_DSMZ_unitig_0_quiver_consensus_539449_538238